Citrate cycle (TCA cycle) in an organism or community that the file does not name
Subsystem of GEM_ADVE_OB3b_sMMO (junwony/OB3b_GEM), a genome-scale metabolic model of an organism or community that the file does not name. It holds 6 reactions and 8 genes.
The model file names no subsystems; reactions are grouped by the subsystem or pathway that their identifiers have in BiGG, VMH, KEGG or MetaCyc, so a group may be only a fragment of its pathway.

1. (S)-malate:NAD+ oxidoreductase, EC 1.1.1.37, 1.1.1.299
   NAD + L-Malate <-> NADH + Oxaloacetate + H+  (cytosol)
   Genes: ADVE02_v2_11138

2. acetyl-CoA:oxaloacetate C-acetyltransferase (thioester-hydrolysing), EC 2.3.3.1, 2.3.3.3, 2.3.3.16, 4.1.3.7
   H2O + Acetyl-CoA + Oxaloacetate -> CoA + H+ + Citrate  (cytosol)
   Genes: ADVE02_v2_14174

3. citrate hydro-lyase (cis-aconitate-forming), EC 4.2.1.3, 4.2.1.4
   Citrate -> H2O + cis-Aconitate  (cytosol)
   Genes: ADVE02_v2_12375

4. isocitrate hydro-lyase (cis-aconitate-forming), EC 4.2.1.3
   H2O + cis-Aconitate -> Isocitrate  (cytosol)
   Genes: ADVE02_v2_12375

5. Succinate:CoA ligase (ADP-forming), EC 6.2.1.5
   ATP + CoA + Succinate <-> ADP + Phosphate + Succinyl-CoA  (cytosol)
   Genes: ADVE02_v2_12562 and ADVE02_v2_11680 and ADVE02_v2_11139 and ADVE02_v2_12563

6. (S)-malate hydro-lyase (fumarate-forming), EC 4.2.1.2
   L-Malate <-> H2O + Fumarate  (cytosol)
   Genes: ADVE02_v2_12349

Genes: ADVE02_v2_11138, ADVE02_v2_12562, ADVE02_v2_11680, ADVE02_v2_11139, ADVE02_v2_12563, ADVE02_v2_12349, ADVE02_v2_12375, ADVE02_v2_14174